Squalene and cholesterol synthesis in Klebsiella pneumoniae subsp pneumoniae KPNIH17
Subsystem of AGORA2 Klebsiella pneumoniae subsp pneumoniae KPNIH17, a genome-scale metabolic model of Klebsiella pneumoniae subsp pneumoniae KPNIH17, version 2.01. It holds 4 reactions and 9 genes.
Reactions are grouped by the subsystem they have in other AGORA2 strains.

1. Diphosphomevalonate Decarboxylase, Cytosol
   (R)-5-Diphosphomevalonate + ATP => ADP + CO2 + Isopentenyl diphosphate + phosphate  (cytoplasm)
   Genes: WP_002884329.1

2. Isopentenyl-Diphosphate D-Isomerase, EC 5.3.3.2
   Isopentenyl diphosphate <=> Dimethylallyl diphosphate  (cytoplasm)
   Genes: KPNIH17_RS18005 or WP_002916298.1

3. (2E,6E)-farnesyl-diphosphate diphosphate-lyase(alpha-farnesene-forming)
   Farnesyl diphosphate <=> alpha-Farnesene + Diphosphate  (cytoplasm)
   Genes: KPNIH17_RS26485 or WP_002913342.1

4. Mevalonate Kinase (ATP) Cytosol
   ATP + (R)-mevalonate => (R)-5-phosphonatomevalonate(3-) + ADP + H+  (cytoplasm)
   Genes: WP_002890286.1 or WP_004151801.1 or KPNIH17_RS09305 or WP_004151053.1

Genes: WP_002884329.1, KPNIH17_RS26485, WP_002913342.1, KPNIH17_RS18005, WP_002916298.1, WP_002890286.1, WP_004151801.1, KPNIH17_RS09305, WP_004151053.1